Path2Models BMID000000142159: Ether lipid metabolism
Organism: Listeria monocytogenes SLCC2479
2 reactions and 1 gene.
The model assigns no subsystems; reactions are grouped by the KEGG pathway of their KEGG reaction, so a group may be only a fragment of its pathway. Arrows are two-way because the pipeline did not curate directions.

reaction | equation | compartment | EC | gene rule | PMID
MNXR17265_i: Plasmenylethanolamine ethanolamine phosphohydrolase | H(+) + phosphoethanolamine + 1-O-(alk-1-enyl)-2-O-acylglycerol <-> 1-(alk-1-enyl)-2-acyl-sn-glycero-3-phosphoethanolamine + H2O | intracellular | 3.1.4.3 | LMOSLCC2479_0205 | -
MNXR17268_i: R07384 | H(+) + 1-(alk-1-enyl)-2-acyl-sn-glycero-3-phosphoethanolamine + CMP <-> 1-O-(alk-1-enyl)-2-O-acylglycerol + CDP-ethanolamine(1-) | intracellular | 2.7.8.1 | LMOSLCC2479_0205 | -